One subsystem of B3M02 (sirno/niche_expansion_data), a genome-scale metabolic model of an organism or community that the file does not name: 180 reactions and 18 genes (part 2 of 2).
The model file names no subsystems; reactions are grouped by the subsystem or pathway that their identifiers have in BiGG, VMH, KEGG or MetaCyc, so a group may be only a fragment of its pathway.

90. Lysophospholipase L2 (2-acylglycerophosphoglycerol, n-C14:1)
   2-Acyl-sn-glycero-3-phosphoglycerol (n-C14:1) + H2O → Glycerophosphoglycerol + H+ + Tetradecenoate (n-C14:1)  (cytosol)
   Genes: SEED_fig_6666666_336701_peg_238

91. Lysophospholipase L2 (2-acylglycerophosphoglycerol, n-C16:0)
   2-Acyl-sn-glycero-3-phosphoglycerol (n-C16:0) + H2O → Glycerophosphoglycerol + H+ + Hexadecanoate (n-C16:0)  (cytosol)
   Genes: SEED_fig_6666666_336701_peg_238

92. Lysophospholipase L2 (2-acylglycerophosphoglycerol, n-C16:1)
   2-Acyl-sn-glycero-3-phosphoglycerol (n-C16:1) + H2O → Glycerophosphoglycerol + H+ + Hexadecenoate (n-C16:1)  (cytosol)
   Genes: SEED_fig_6666666_336701_peg_238

93. Lysophospholipase L2 (2-acylglycerophosphoglycerol, n-C18:0)
   2-Acyl-sn-glycero-3-phosphoglycerol (n-C18:0) + H2O → Glycerophosphoglycerol + H+ + Octadecanoate (n-C18:0)  (cytosol)
   Genes: SEED_fig_6666666_336701_peg_238

94. Lysophospholipase L2 (2-acylglycerophosphoglycerol, n-C18:1)
   2-Acyl-sn-glycero-3-phosphoglycerol (n-C18:1) + H2O → Glycerophosphoglycerol + H+ + Octadecenoate (n-C18:1)  (cytosol)
   Genes: SEED_fig_6666666_336701_peg_238

95. Phosphatidylglycerol phosphate phosphatase (periplasm, n-C14:0), EC 3.1.3.27
   H2O + Phosphatidylglycerophosphate (didodecanoyl, n-C12:0) → Phosphatidylglycerol (didodecanoyl, n-C12:0) + Phosphate  (periplasm)
   Genes: SEED_fig_6666666_336701_peg_1282

96. Cardiolipin synthase (periplasmic, n-C12:0)
   2 Phosphatidylglycerol (didodecanoyl, n-C12:0) ⇌ Cardiolipin (tetradodecanoyl, n-C12:0) + Glycerol  (periplasm)
   Genes: SEED_fig_6666666_336701_peg_3115

97. Cardiolipin hydrolase (periplasm, n-C12:0)
   Cardiolipin (tetradodecanoyl, n-C12:0) + H2O → H+ + 1,2-didodecanoyl-sn-glycerol 3-phosphate + Phosphatidylglycerol (didodecanoyl, n-C12:0)  (periplasm)

98. Phospholipase A1 (phosphatidate, n-C12:0) (periplasm), EC 3.1.1.32
   H2O + 1,2-didodecanoyl-sn-glycerol 3-phosphate → 2-dodecanoyl-sn-glycerol 3-phosphate + Dodecanoate (n-C12:0)  (periplasm)
   Genes: SEED_fig_6666666_336701_peg_828

99. Phospholipase A2 (phosphatidate, n-C12:0) (periplasm), EC 3.1.1.4
   H2O + 1,2-didodecanoyl-sn-glycerol 3-phosphate → 1-dodecanoyl-sn-glycerol 3-phosphate + Dodecanoate (n-C12:0) + H+  (periplasm)
   Genes: SEED_fig_6666666_336701_peg_828

100. Lysophospholipase L1 (2-acylglycerophosphotidate, n-C12:0) (periplasm), EC 3.1.1.5
   1-dodecanoyl-sn-glycerol 3-phosphate + H2O → Dodecanoate (n-C12:0) + Glycerol 3-phosphate + H+  (periplasm)
   Genes: SEED_fig_6666666_336701_peg_400

101. Phospholipase A1 (phosphatidylglycerol, n-C12:0) (periplasm)
   H2O + Phosphatidylglycerol (didodecanoyl, n-C12:0) → 2-Acyl-sn-glycero-3-phosphoglycerol (n-C12:0) + Dodecanoate (n-C12:0) + H+  (periplasm)
   Genes: SEED_fig_6666666_336701_peg_828

102. Phospholipase A2 (phosphatidylglycerol, n-C12:0) (periplasm)
   H2O + Phosphatidylglycerol (didodecanoyl, n-C12:0) → 1-Acyl-sn-glycero-3-phosphoglycerol (n-C12:0) + Dodecanoate (n-C12:0) + H+  (periplasm)
   Genes: SEED_fig_6666666_336701_peg_828

103. Lysophospholipase L1 (2-acylglycerophosphoglycerol, n-C12:0) (periplasm)
   1-Acyl-sn-glycero-3-phosphoglycerol (n-C12:0) + H2O → Dodecanoate (n-C12:0) + Glycerophosphoglycerol + H+  (periplasm)
   Genes: SEED_fig_6666666_336701_peg_400

104. Glycerophosphodiester phosphodiesterase (Glycerophosphoglycerol), EC 3.1.4.46
   Glycerophosphoglycerol + H2O → Glycerol + Glycerol 3-phosphate + H+  (periplasm)
   Genes: SEED_fig_6666666_336701_peg_1245

105. Cardiolipin synthase (periplasmic, n-C14:0)
   2 Phosphatidylglycerol (ditetradecanoyl, n-C14:0) ⇌ Cardiolipin (tetratetradecanoyl, n-C14:0) + Glycerol  (periplasm)
   Genes: SEED_fig_6666666_336701_peg_3115

106. Cardiolipin hydrolase (periplasm, n-C14:0)
   Cardiolipin (tetratetradecanoyl, n-C14:0) + H2O → H+ + 1,2-ditetradecanoyl-sn-glycerol 3-phosphate + Phosphatidylglycerol (ditetradecanoyl, n-C14:0)  (periplasm)

107. Phospholipase A1 (phosphatidate, n-C14:0) (periplasm), EC 3.1.1.32
   H2O + 1,2-ditetradecanoyl-sn-glycerol 3-phosphate → 2-tetradecanoyl-sn-glycerol 3-phosphate + Tetradecanoate (n-C14:0)  (periplasm)
   Genes: SEED_fig_6666666_336701_peg_828

108. Phospholipase A2 (phosphatidate, n-C14:0) (periplasm), EC 3.1.1.4
   H2O + 1,2-ditetradecanoyl-sn-glycerol 3-phosphate → 1-tetradecanoyl-sn-glycerol 3-phosphate + H+ + Tetradecanoate (n-C14:0)  (periplasm)
   Genes: SEED_fig_6666666_336701_peg_828

109. Lysophospholipase L1 (2-acylglycerophosphotidate, n-C14:0) (periplasm), EC 3.1.1.5
   1-tetradecanoyl-sn-glycerol 3-phosphate + H2O → Glycerol 3-phosphate + H+ + Tetradecanoate (n-C14:0)  (periplasm)
   Genes: SEED_fig_6666666_336701_peg_400

110. Phospholipase A1 (phosphatidylglycerol, n-C14:0) (periplasm)
   H2O + Phosphatidylglycerol (ditetradecanoyl, n-C14:0) → 2-Acyl-sn-glycero-3-phosphoglycerol (n-C14:0) + H+ + Tetradecanoate (n-C14:0)  (periplasm)
   Genes: SEED_fig_6666666_336701_peg_828

111. Phospholipase A2 (phosphatidylglycerol, n-C14:0) (periplasm)
   H2O + Phosphatidylglycerol (ditetradecanoyl, n-C14:0) → 1-Acyl-sn-glycero-3-phosphoglycerol (n-C14:0) + H+ + Tetradecanoate (n-C14:0)  (periplasm)
   Genes: SEED_fig_6666666_336701_peg_828

112. Lysophospholipase L1 (2-acylglycerophosphoglycerol, n-C14:0) (periplasm)
   1-Acyl-sn-glycero-3-phosphoglycerol (n-C14:0) + H2O → Glycerophosphoglycerol + H+ + Tetradecanoate (n-C14:0)  (periplasm)
   Genes: SEED_fig_6666666_336701_peg_400

113. Cardiolipin synthase (periplasmic, n-C14:1)
   2 Phosphatidylglycerol (ditetradec-7-enoyl, n-C14:1) ⇌ Cardiolipin (tetratetradec-7-enoyl, n-C14:1) + Glycerol  (periplasm)
   Genes: SEED_fig_6666666_336701_peg_3115

114. Cardiolipin hydrolase (periplasm, n-C14:1)
   Cardiolipin (tetratetradec-7-enoyl, n-C14:1) + H2O → H+ + 1,2-ditetradec-7-enoyl-sn-glycerol 3-phosphate + Phosphatidylglycerol (ditetradec-7-enoyl, n-C14:1)  (periplasm)

115. Phospholipase A1 (phosphatidate, n-C14:1) (periplasm), EC 3.1.1.32
   H2O + 1,2-ditetradec-7-enoyl-sn-glycerol 3-phosphate → 2-tetradec-7-enoyl-sn-glycerol 3-phosphate + Tetradecenoate (n-C14:1)  (periplasm)
   Genes: SEED_fig_6666666_336701_peg_828

116. Phospholipase A2 (phosphatidate, n-C14:1) (periplasm), EC 3.1.1.4
   H2O + 1,2-ditetradec-7-enoyl-sn-glycerol 3-phosphate → 1-tetradec-7-enoyl-sn-glycerol 3-phosphate + H+ + Tetradecenoate (n-C14:1)  (periplasm)
   Genes: SEED_fig_6666666_336701_peg_828

117. Lysophospholipase L1 (2-acylglycerophosphotidate, n-C14:1) (periplasm), EC 3.1.1.5
   1-tetradec-7-enoyl-sn-glycerol 3-phosphate + H2O → Glycerol 3-phosphate + H+ + Tetradecenoate (n-C14:1)  (periplasm)
   Genes: SEED_fig_6666666_336701_peg_400

118. Phospholipase A1 (phosphatidylglycerol, n-C14:1) (periplasm)
   H2O + Phosphatidylglycerol (ditetradec-7-enoyl, n-C14:1) → 2-Acyl-sn-glycero-3-phosphoglycerol (n-C14:1) + H+ + Tetradecenoate (n-C14:1)  (periplasm)
   Genes: SEED_fig_6666666_336701_peg_828

119. Phospholipase A2 (phosphatidylglycerol, n-C14:1) (periplasm)
   H2O + Phosphatidylglycerol (ditetradec-7-enoyl, n-C14:1) → 1-Acyl-sn-glycero-3-phosphoglycerol (n-C14:1) + H+ + Tetradecenoate (n-C14:1)  (periplasm)
   Genes: SEED_fig_6666666_336701_peg_828

120. Lysophospholipase L1 (2-acylglycerophosphoglycerol, n-C14:1) (periplasm)
   1-Acyl-sn-glycero-3-phosphoglycerol (n-C14:1) + H2O → Glycerophosphoglycerol + H+ + Tetradecenoate (n-C14:1)  (periplasm)
   Genes: SEED_fig_6666666_336701_peg_400

121. Cardiolipin synthase (periplasmic, n-C16:0)
   2 Phosphatidylglycerol (dihexadecanoyl, n-C16:0) ⇌ Cardiolipin (tetrahexadecanoyl, n-C16:0) + Glycerol  (periplasm)
   Genes: SEED_fig_6666666_336701_peg_3115

122. Cardiolipin hydrolase (periplasm, n-C16:0)
   Cardiolipin (tetrahexadecanoyl, n-C16:0) + H2O → H+ + 1,2-dihexadecanoyl-sn-glycerol 3-phosphate + Phosphatidylglycerol (dihexadecanoyl, n-C16:0)  (periplasm)

123. Phospholipase A1 (phosphatidate, n-C16:0) (periplasm), EC 3.1.1.32
   H2O + 1,2-dihexadecanoyl-sn-glycerol 3-phosphate → 2-hexadecanoyl-sn-glycerol 3-phosphate + Hexadecanoate (n-C16:0)  (periplasm)
   Genes: SEED_fig_6666666_336701_peg_828

124. Phospholipase A2 (phosphatidate, n-C16:0) (periplasm), EC 3.1.1.4
   H2O + 1,2-dihexadecanoyl-sn-glycerol 3-phosphate → 1-hexadecanoyl-sn-glycerol 3-phosphate + H+ + Hexadecanoate (n-C16:0)  (periplasm)
   Genes: SEED_fig_6666666_336701_peg_828

125. Lysophospholipase L1 (2-acylglycerophosphotidate, n-C16:0) (periplasm), EC 3.1.1.5
   1-hexadecanoyl-sn-glycerol 3-phosphate + H2O → Glycerol 3-phosphate + H+ + Hexadecanoate (n-C16:0)  (periplasm)
   Genes: SEED_fig_6666666_336701_peg_400

126. Phospholipase A1 (phosphatidylglycerol, n-C16:0) (periplasm)
   H2O + Phosphatidylglycerol (dihexadecanoyl, n-C16:0) → 2-Acyl-sn-glycero-3-phosphoglycerol (n-C16:0) + H+ + Hexadecanoate (n-C16:0)  (periplasm)
   Genes: SEED_fig_6666666_336701_peg_828

127. Phospholipase A2 (phosphatidylglycerol, n-C16:0) (periplasm)
   H2O + Phosphatidylglycerol (dihexadecanoyl, n-C16:0) → 1-Acyl-sn-glycero-3-phosphoglycerol (n-C16:0) + H+ + Hexadecanoate (n-C16:0)  (periplasm)
   Genes: SEED_fig_6666666_336701_peg_828

128. Lysophospholipase L1 (2-acylglycerophosphoglycerol, n-C16:0) (periplasm)
   1-Acyl-sn-glycero-3-phosphoglycerol (n-C16:0) + H2O → Glycerophosphoglycerol + H+ + Hexadecanoate (n-C16:0)  (periplasm)
   Genes: SEED_fig_6666666_336701_peg_400

129. Cardiolipin synthase (periplasmic, n-C16:1)
   2 Phosphatidylglycerol (dihexadec-9-enoyl, n-C16:1) ⇌ Cardiolipin (tetrahexadec-9-enoyl, n-C16:1) + Glycerol  (periplasm)
   Genes: SEED_fig_6666666_336701_peg_3115

130. Cardiolipin hydrolase (periplasm, n-C16:1)
   Cardiolipin (tetrahexadec-9-enoyl, n-C16:1) + H2O → H+ + 1,2-dihexadec-9-enoyl-sn-glycerol 3-phosphate + Phosphatidylglycerol (dihexadec-9-enoyl, n-C16:1)  (periplasm)

131. Phospholipase A1 (phosphatidate, n-C16:1) (periplasm)
   H2O + 1,2-dihexadec-9-enoyl-sn-glycerol 3-phosphate → 2-hexadec-9-enoyl-sn-glycerol 3-phosphate + Hexadecenoate (n-C16:1)  (periplasm)
   Genes: SEED_fig_6666666_336701_peg_828

132. Phospholipase A2 (phosphatidate, n-C16:1) (periplasm)
   H2O + 1,2-dihexadec-9-enoyl-sn-glycerol 3-phosphate → 1-hexadec-9-enoyl-sn-glycerol 3-phosphate + H+ + Hexadecenoate (n-C16:1)  (periplasm)
   Genes: SEED_fig_6666666_336701_peg_828

133. Lysophospholipase L1 (2-acylglycerophosphotidate, n-C16:1) (periplasm)
   1-hexadec-9-enoyl-sn-glycerol 3-phosphate + H2O → Glycerol 3-phosphate + H+ + Hexadecenoate (n-C16:1)  (periplasm)
   Genes: SEED_fig_6666666_336701_peg_400

134. Phospholipase A1 (phosphatidylglycerol, n-C16:1) (periplasm)
   H2O + Phosphatidylglycerol (dihexadec-9-enoyl, n-C16:1) → 2-Acyl-sn-glycero-3-phosphoglycerol (n-C16:1) + H+ + Hexadecenoate (n-C16:1)  (periplasm)
   Genes: SEED_fig_6666666_336701_peg_828

135. Phospholipase A2 (phosphatidylglycerol, n-C16:1) (periplasm)
   H2O + Phosphatidylglycerol (dihexadec-9-enoyl, n-C16:1) → 1-Acyl-sn-glycero-3-phosphoglycerol (n-C16:1) + H+ + Hexadecenoate (n-C16:1)  (periplasm)
   Genes: SEED_fig_6666666_336701_peg_828

136. Lysophospholipase L1 (2-acylglycerophosphoglycerol, n-C16:1) (periplasm)
   1-Acyl-sn-glycero-3-phosphoglycerol (n-C16:1) + H2O → Glycerophosphoglycerol + H+ + Hexadecenoate (n-C16:1)  (periplasm)
   Genes: SEED_fig_6666666_336701_peg_400

137. Cardiolipin synthase (periplasmic, n-C18:0)
   2 Phosphatidylglycerol (dioctadecanoyl, n-C18:0) ⇌ Cardiolipin (tetraoctadecanoyl, n-C18:0) + Glycerol  (periplasm)
   Genes: SEED_fig_6666666_336701_peg_3115

138. Cardiolipin hydrolase (periplasm, n-C18:0)
   Cardiolipin (tetraoctadecanoyl, n-C18:0) + H2O → H+ + 1,2-dioctadecanoyl-sn-glycerol 3-phosphate + Phosphatidylglycerol (dioctadecanoyl, n-C18:0)  (periplasm)

139. Phospholipase A1 (phosphatidate, n-C18:0) (periplasm), EC 3.1.1.32
   H2O + 1,2-dioctadecanoyl-sn-glycerol 3-phosphate → 2-octadecanoyl-sn-glycerol 3-phosphate + Octadecanoate (n-C18:0)  (periplasm)
   Genes: SEED_fig_6666666_336701_peg_828

140. Phospholipase A2 (phosphatidate, n-C18:0) (periplasm), EC 3.1.1.4
   H2O + 1,2-dioctadecanoyl-sn-glycerol 3-phosphate → 1-octadecanoyl-sn-glycerol 3-phosphate + H+ + Octadecanoate (n-C18:0)  (periplasm)
   Genes: SEED_fig_6666666_336701_peg_828

141. Lysophospholipase L1 (2-acylglycerophosphotidate, n-C18:0) (periplasm), EC 3.1.1.5
   1-octadecanoyl-sn-glycerol 3-phosphate + H2O → Glycerol 3-phosphate + H+ + Octadecanoate (n-C18:0)  (periplasm)
   Genes: SEED_fig_6666666_336701_peg_400

142. Phospholipase A1 (phosphatidylglycerol, n-C18:0) (periplasm)
   H2O + Phosphatidylglycerol (dioctadecanoyl, n-C18:0) → 2-Acyl-sn-glycero-3-phosphoglycerol (n-C18:0) + H+ + Octadecanoate (n-C18:0)  (periplasm)
   Genes: SEED_fig_6666666_336701_peg_828

143. Phospholipase A2 (phosphatidylglycerol, n-C18:0) (periplasm)
   H2O + Phosphatidylglycerol (dioctadecanoyl, n-C18:0) → 1-Acyl-sn-glycero-3-phosphoglycerol (n-C18:0) + H+ + Octadecanoate (n-C18:0)  (periplasm)
   Genes: SEED_fig_6666666_336701_peg_828

144. Lysophospholipase L1 (2-acylglycerophosphoglycerol, n-C18:0) (periplasm)
   1-Acyl-sn-glycero-3-phosphoglycerol (n-C18:0) + H2O → Glycerophosphoglycerol + H+ + Octadecanoate (n-C18:0)  (periplasm)
   Genes: SEED_fig_6666666_336701_peg_400

145. Cardiolipin synthase (periplasmic, n-C18:1)
   2 Phosphatidylglycerol (dioctadec-11-enoyl, n-C18:1) ⇌ Cardiolipin (tetraoctadec-11-enoyl, n-C18:1) + Glycerol  (periplasm)
   Genes: SEED_fig_6666666_336701_peg_3115

146. Cardiolipin hydrolase (periplasm, n-C18:1)
   Cardiolipin (tetraoctadec-11-enoyl, n-C18:1) + H2O → H+ + 1,2-dioctadec-11-enoyl-sn-glycerol 3-phosphate + Phosphatidylglycerol (dioctadec-11-enoyl, n-C18:1)  (periplasm)

147. Phospholipase A1 (phosphatidate, n-C18:1) (periplasm)
   H2O + 1,2-dioctadec-11-enoyl-sn-glycerol 3-phosphate → 2-octadec-11-enoyl-sn-glycerol 3-phosphate + Octadecenoate (n-C18:1)  (periplasm)
   Genes: SEED_fig_6666666_336701_peg_828

148. Phospholipase A2 (phosphatidate, n-C18:1) (periplasm)
   H2O + 1,2-dioctadec-11-enoyl-sn-glycerol 3-phosphate → 1-octadec-11-enoyl-sn-glycerol 3-phosphate + H+ + Octadecenoate (n-C18:1)  (periplasm)
   Genes: SEED_fig_6666666_336701_peg_828

149. Lysophospholipase L1 (2-acylglycerophosphotidate, n-C18:1) (periplasm)
   1-octadec-11-enoyl-sn-glycerol 3-phosphate + H2O → Glycerol 3-phosphate + H+ + Octadecenoate (n-C18:1)  (periplasm)
   Genes: SEED_fig_6666666_336701_peg_400

150. Phospholipase A1 (phosphatidylglycerol, n-C18:1) (periplasm)
   H2O + Phosphatidylglycerol (dioctadec-11-enoyl, n-C18:1) → 2-Acyl-sn-glycero-3-phosphoglycerol (n-C18:1) + H+ + Octadecenoate (n-C18:1)  (periplasm)
   Genes: SEED_fig_6666666_336701_peg_828

151. Phospholipase A2 (phosphatidylglycerol, n-C18:1) (periplasm)
   H2O + Phosphatidylglycerol (dioctadec-11-enoyl, n-C18:1) → 1-Acyl-sn-glycero-3-phosphoglycerol (n-C18:1) + H+ + Octadecenoate (n-C18:1)  (periplasm)
   Genes: SEED_fig_6666666_336701_peg_828

152. Lysophospholipase L1 (2-acylglycerophosphoglycerol, n-C18:1) (periplasm)
   1-Acyl-sn-glycero-3-phosphoglycerol (n-C18:1) + H2O → Glycerophosphoglycerol + H+ + Octadecenoate (n-C18:1)  (periplasm)
   Genes: SEED_fig_6666666_336701_peg_400

153. Phosphatidylglycerol phosphate phosphatase (periplasm, n-C14:0)
   H2O + Phosphatidylglycerophosphate (ditetradecanoyl, n-C14:0) → Phosphatidylglycerol (ditetradecanoyl, n-C14:0) + Phosphate  (periplasm)
   Genes: SEED_fig_6666666_336701_peg_1282

154. Phosphatidylglycerol phosphate phosphatase (periplasm, n-C14:1)
   H2O + Phosphatidylglycerophosphate (ditetradec-7-enoyl, n-C14:1) → Phosphatidylglycerol (ditetradec-7-enoyl, n-C14:1) + Phosphate  (periplasm)
   Genes: SEED_fig_6666666_336701_peg_1282

155. Phosphatidylglycerol phosphate phosphatase (periplasm, n-C16:0), EC 3.1.3.27
   H2O + Phosphatidylglycerophosphate (dihexadecanoyl, n-C16:0) → Phosphatidylglycerol (dihexadecanoyl, n-C16:0) + Phosphate  (periplasm)
   Genes: SEED_fig_6666666_336701_peg_1282

156. Phosphatidylglycerol phosphate phosphatase (periplasm, n-C16:1), EC 3.1.3.27
   H2O + Phosphatidylglycerophosphate (dihexadec-9-enoyl, n-C16:1) → Phosphatidylglycerol (dihexadec-9-enoyl, n-C16:1) + Phosphate  (periplasm)
   Genes: SEED_fig_6666666_336701_peg_1282

157. Phosphatidylglycerol phosphate phosphatase (periplasm, n-C18:0), EC 3.1.3.27
   H2O + Phosphatidylglycerophosphate (dioctadecanoyl, n-C18:0) → Phosphatidylglycerol (dioctadecanoyl, n-C18:0) + Phosphate  (periplasm)
   Genes: SEED_fig_6666666_336701_peg_1282

158. Phosphatidylglycerol phosphate phosphatase (periplasm, n-C18:1), EC 3.1.3.27
   H2O + Phosphatidylglycerophosphate (dioctadec-11-enoyl, n-C18:1) → Phosphatidylglycerol (dioctadec-11-enoyl, n-C18:1) + Phosphate  (periplasm)
   Genes: SEED_fig_6666666_336701_peg_1282

159. Phospholipase A1 (phosphatidylethanolamine, n-C12:0) (periplasm)
   H2O + Phosphatidylethanolamine (didodecanoyl, n-C12:0) → 2-Acyl-sn-glycero-3-phosphoethanolamine (n-C12:0) + Dodecanoate (n-C12:0) + H+  (periplasm)
   Genes: SEED_fig_6666666_336701_peg_828

160. Phospholipase A1 (phosphatidylethanolamine, n-C14:0) (periplasm)
   H2O + Phosphatidylethanolamine (ditetradecanoyl, n-C14:0) → 2-Acyl-sn-glycero-3-phosphoethanolamine (n-C14:0) + H+ + Tetradecanoate (n-C14:0)  (periplasm)
   Genes: SEED_fig_6666666_336701_peg_828

161. Phospholipase A1 (phosphatidylethanolamine, n-C14:1) (periplasm)
   H2O + Phosphatidylethanolamine (ditetradec-7-enoyl, n-C14:1) → 2-Acyl-sn-glycero-3-phosphoethanolamine (n-C14:1) + H+ + Tetradecenoate (n-C14:1)  (periplasm)
   Genes: SEED_fig_6666666_336701_peg_828

162. Phospholipase A1 (phosphatidylethanolamine, n-C16:0) (periplasm), EC 3.1.1.32
   H2O + Phosphatidylethanolamine (dihexadecanoyl, n-C16:0) → 2-Acyl-sn-glycero-3-phosphoethanolamine (n-C16:0) + H+ + Hexadecanoate (n-C16:0)  (periplasm)
   Genes: SEED_fig_6666666_336701_peg_828

163. Phospholipase A1 (phosphatidylethanolamine, n-C16:1) (periplasm)
   H2O + Phosphatidylethanolamine (dihexadec-9enoyl, n-C16:1) → 2-Acyl-sn-glycero-3-phosphoethanolamine (n-C16:1) + H+ + Hexadecenoate (n-C16:1)  (periplasm)
   Genes: SEED_fig_6666666_336701_peg_828

164. Phospholipase A1 (phosphatidylethanolamine, n-C18:0) (periplasm), EC 3.1.1.32
   H2O + Phosphatidylethanolamine (dioctadecanoyl, n-C18:0) → 2-Acyl-sn-glycero-3-phosphoethanolamine (n-C18:0) + H+ + Octadecanoate (n-C18:0)  (periplasm)
   Genes: SEED_fig_6666666_336701_peg_828

165. Phospholipase A1 (phosphatidylethanolamine, n-C18:1) (periplasm)
   H2O + Phosphatidylethanolamine (dioctadec-11-enoyl, n-C18:1) → 2-Acyl-sn-glycero-3-phosphoethanolamine (n-C18:1) + H+ + Octadecenoate (n-C18:1)  (periplasm)
   Genes: SEED_fig_6666666_336701_peg_828

166. Phospholipase A2 (phosphatidylethanolamine, n-C12:0) (periplasm)
   H2O + Phosphatidylethanolamine (didodecanoyl, n-C12:0) → 1-Acyl-sn-glycero-3-phosphoethanolamine (n-C12:0) + Dodecanoate (n-C12:0) + H+  (periplasm)
   Genes: SEED_fig_6666666_336701_peg_828

167. Lysophospholipase L1 (2-acylglycerophosphoethanolamine, n-C12:0) (periplasm)
   1-Acyl-sn-glycero-3-phosphoethanolamine (n-C12:0) + H2O → Dodecanoate (n-C12:0) + Sn-Glycero-3-phosphoethanolamine + H+  (periplasm)
   Genes: SEED_fig_6666666_336701_peg_400

168. Glycerophosphodiester phosphodiesterase (Glycerophosphoethanolamine), EC 3.1.4.46
   Sn-Glycero-3-phosphoethanolamine + H2O → Ethanolamine + Glycerol 3-phosphate + H+  (periplasm)
   Genes: SEED_fig_6666666_336701_peg_1245

169. Phospholipase A2 (phosphatidylethanolamine, n-C14:0) (periplasm)
   H2O + Phosphatidylethanolamine (ditetradecanoyl, n-C14:0) → 1-Acyl-sn-glycero-3-phosphoethanolamine (n-C14:0) + H+ + Tetradecanoate (n-C14:0)  (periplasm)
   Genes: SEED_fig_6666666_336701_peg_828

170. Lysophospholipase L1 (2-acylglycerophosphoethanolamine, n-C14:0) (periplasm)
   1-Acyl-sn-glycero-3-phosphoethanolamine (n-C14:0) + H2O → Sn-Glycero-3-phosphoethanolamine + H+ + Tetradecanoate (n-C14:0)  (periplasm)
   Genes: SEED_fig_6666666_336701_peg_400

171. Phospholipase A2 (phosphatidylethanolamine, n-C14:1) (periplasm)
   H2O + Phosphatidylethanolamine (ditetradec-7-enoyl, n-C14:1) → 1-Acyl-sn-glycero-3-phosphoethanolamine (n-C14:1) + H+ + Tetradecenoate (n-C14:1)  (periplasm)
   Genes: SEED_fig_6666666_336701_peg_828

172. Lysophospholipase L1 (2-acylglycerophosphoethanolamine, n-C14:1) (periplasm)
   1-Acyl-sn-glycero-3-phosphoethanolamine (n-C14:1) + H2O → Sn-Glycero-3-phosphoethanolamine + H+ + Tetradecenoate (n-C14:1)  (periplasm)
   Genes: SEED_fig_6666666_336701_peg_400

173. Phospholipase A2 (phosphatidylethanolamine, n-C16:0) (periplasm)
   H2O + Phosphatidylethanolamine (dihexadecanoyl, n-C16:0) → 1-Acyl-sn-glycero-3-phosphoethanolamine (n-C16:0) + H+ + Hexadecanoate (n-C16:0)  (periplasm)
   Genes: SEED_fig_6666666_336701_peg_828

174. Lysophospholipase L1 (2-acylglycerophosphoethanolamine, n-C16:0) (periplasm)
   1-Acyl-sn-glycero-3-phosphoethanolamine (n-C16:0) + H2O → Sn-Glycero-3-phosphoethanolamine + H+ + Hexadecanoate (n-C16:0)  (periplasm)
   Genes: SEED_fig_6666666_336701_peg_400

175. Phospholipase A2 (phosphatidylethanolamine, n-C16:1) (periplasm)
   H2O + Phosphatidylethanolamine (dihexadec-9enoyl, n-C16:1) → 1-Acyl-sn-glycero-3-phosphoethanolamine (n-C16:1) + H+ + Hexadecenoate (n-C16:1)  (periplasm)
   Genes: SEED_fig_6666666_336701_peg_828

176. Lysophospholipase L1 (2-acylglycerophosphoethanolamine, n-C16:1) (periplasm)
   1-Acyl-sn-glycero-3-phosphoethanolamine (n-C16:1) + H2O → Sn-Glycero-3-phosphoethanolamine + H+ + Hexadecenoate (n-C16:1)  (periplasm)
   Genes: SEED_fig_6666666_336701_peg_400

177. Phospholipase A2 (phosphatidylethanolamine, n-C18:0) (periplasm)
   H2O + Phosphatidylethanolamine (dioctadecanoyl, n-C18:0) → 1-Acyl-sn-glycero-3-phosphoethanolamine (n-C18:0) + H+ + Octadecanoate (n-C18:0)  (periplasm)
   Genes: SEED_fig_6666666_336701_peg_828

178. Lysophospholipase L1 (2-acylglycerophosphoethanolamine, n-C18:0) (periplasm)
   1-Acyl-sn-glycero-3-phosphoethanolamine (n-C18:0) + H2O → Sn-Glycero-3-phosphoethanolamine + H+ + Octadecanoate (n-C18:0)  (periplasm)
   Genes: SEED_fig_6666666_336701_peg_400

179. Phospholipase A2 (phosphatidylethanolamine, n-C18:1) (periplasm)
   H2O + Phosphatidylethanolamine (dioctadec-11-enoyl, n-C18:1) → 1-Acyl-sn-glycero-3-phosphoethanolamine (n-C18:1) + H+ + Octadecenoate (n-C18:1)  (periplasm)
   Genes: SEED_fig_6666666_336701_peg_828

180. Lysophospholipase L1 (2-acylglycerophosphoethanolamine, n-C18:1) (periplasm)
   1-Acyl-sn-glycero-3-phosphoethanolamine (n-C18:1) + H2O → Sn-Glycero-3-phosphoethanolamine + H+ + Octadecenoate (n-C18:1)  (periplasm)
   Genes: SEED_fig_6666666_336701_peg_400

Subsystem: Glycerophospholipid metabolism